iAB_RBC_283_20260219_2736 (ranaabarghout/kinGEMs): Inositol phosphate metabolism
Organism: an organism or community that the file does not name
24 reactions and 7 genes.
The model file names no subsystems; reactions are grouped by the subsystem or pathway that their identifiers have in BiGG, VMH, KEGG or MetaCyc, so a group may be only a fragment of its pathway.

1. Myo Inositol 1 phosphate synthase (MI1PS), EC 5.5.1.4
   D-Glucose 6-phosphate => 1D-myo-Inositol 1-phosphate  (cytosol)
   Genes: ISYNA1

2. Phosphatidylinositol-4,5-bisphosphate 5-phosphatase (C16:0, C16:0) (PI45P5P_16_0_16_0)
   H2O + Phosphatidylinositol 4,5-bisphosphate (homo sapiens, C16:0, C16:0) => 1-Phosphatidyl-1D-myo-inositol 4-phosphate (homo sapiens, C16:0, C16:0) + Phosphate  (cytosol)
   Genes: SYNJ1 or SYNJ1

3. Phosphatidylinositol-4-phosphate 4-phosphatase (C16:0,C16:0) (PI4PP_16_0_16_0)
   H2O + 1-Phosphatidyl-1D-myo-inositol 4-phosphate (homo sapiens, C16:0, C16:0) => Phosphatidylinositol (homo sapiens, C16:0, C16:0) + Phosphate  (cytosol)

4. Phosphatidylinositol-4,5-bisphosphate 5-phosphatase (C16:0, C18:1) (PI45P5P_16_0_18_1)
   H2O + Phosphatidylinositol 4,5-bisphosphate (homo sapiens, C16:0, C18:1) => 1-Phosphatidyl-1D-myo-inositol 4-phosphate (homo sapiens, C16:0, C18:1) + Phosphate  (cytosol)
   Genes: SYNJ1 or SYNJ1

5. Phosphatidylinositol-4-phosphate 4-phosphatase (C16:0,C18:1) (PI4PP_16_0_18_1)
   H2O + 1-Phosphatidyl-1D-myo-inositol 4-phosphate (homo sapiens, C16:0, C18:1) => Phosphatidylinositol (homo sapiens, C16:0, C18:1) + Phosphate  (cytosol)

6. Phosphatidylinositol-4,5-bisphosphate 5-phosphatase (C16:0, C18:2) (PI45P5P_16_0_18_2)
   H2O + Phosphatidylinositol 4,5-bisphosphate (homo sapiens, C16:0, C18:2) => 1-Phosphatidyl-1D-myo-inositol 4-phosphate (homo sapiens, C16:0, C18:2) + Phosphate  (cytosol)
   Genes: SYNJ1 or SYNJ1

7. Phosphatidylinositol-4-phosphate 4-phosphatase (C16:0,C18:2) (PI4PP_16_0_18_2)
   H2O + 1-Phosphatidyl-1D-myo-inositol 4-phosphate (homo sapiens, C16:0, C18:2) => Phosphatidylinositol (homo sapiens, C16:0, C18:2) + Phosphate  (cytosol)

8. Phosphatidylinositol-4,5-bisphosphate 5-phosphatase (C18:1, C18:1) (PI45P5P_18_1_18_1)
   H2O + Phosphatidylinositol 4,5-bisphosphate (homo sapiens, C18:1, C18:1) => 1-Phosphatidyl-1D-myo-inositol 4-phosphate (homo sapiens, C18:1, C18:1) + Phosphate  (cytosol)
   Genes: SYNJ1 or SYNJ1

9. Phosphatidylinositol-4-phosphate 4-phosphatase (C18:1,C18:1) (PI4PP_18_1_18_1)
   H2O + 1-Phosphatidyl-1D-myo-inositol 4-phosphate (homo sapiens, C18:1, C18:1) => Phosphatidylinositol (homo sapiens, C18:1, C18:1) + Phosphate  (cytosol)

10. Phosphatidylinositol-4,5-bisphosphate 5-phosphatase (C18:1, C18:2) (PI45P5P_18_1_18_2)
   H2O + Phosphatidylinositol 4,5-bisphosphate (homo sapiens, C18:1, C18:2) => 1-Phosphatidyl-1D-myo-inositol 4-phosphate (homo sapiens, C18:1, C18:2) + Phosphate  (cytosol)
   Genes: SYNJ1 or SYNJ1

11. Phosphatidylinositol-4-phosphate 4-phosphatase (C18:1,C18:2) (PI4PP_18_1_18_2)
   H2O + 1-Phosphatidyl-1D-myo-inositol 4-phosphate (homo sapiens, C18:1, C18:2) => Phosphatidylinositol (homo sapiens, C18:1, C18:2) + Phosphate  (cytosol)

12. Phosphatidylinositol-4,5-bisphosphate 5-phosphatase (C18:2, C16:0) (PI45P5P_18_2_16_0)
   H2O + Phosphatidylinositol 4,5-bisphosphate (homo sapiens, C18:2, C16:0) => 1-Phosphatidyl-1D-myo-inositol 4-phosphate (homo sapiens, C18:2, C16:0) + Phosphate  (cytosol)
   Genes: SYNJ1 or SYNJ1

13. Phosphatidylinositol 4-phosphate phospholipase C (C18:2,C16:0) (PI4PLC_18_2_16_0)
   H2O + 1-Phosphatidyl-1D-myo-inositol 4-phosphate (homo sapiens, C18:2, C16:0) => Diacylglycerol (homo sapiens, C18:2, C16:0) + H+ + 1D-myo-Inositol 1,4-bisphosphate  (cytosol)
   Genes: PLCB3

14. Phosphatidylinositol-4-phosphate 4-phosphatase (C18:2,C16:0) (PI4PP_18_2_16_0)
   H2O + 1-Phosphatidyl-1D-myo-inositol 4-phosphate (homo sapiens, C18:2, C16:0) => Phosphatidylinositol (homo sapiens, C18:2, C16:0) + Phosphate  (cytosol)

15. Phosphatidylinositol phospholipase C (C18:2,C16:0) (PIPLC_18_2_16_0)
   H2O + Phosphatidylinositol (homo sapiens, C18:2, C16:0) => Diacylglycerol (homo sapiens, C18:2, C16:0) + H+ + 1D-myo-Inositol 1-phosphate  (cytosol)
   Genes: PLCB3

16. Phosphatidylinositol-4,5-bisphosphate 5-phosphatase (C18:2, C18:1) (PI45P5P_18_2_18_1)
   H2O + Phosphatidylinositol 4,5-bisphosphate (homo sapiens, C18:2, C18:1) => 1-Phosphatidyl-1D-myo-inositol 4-phosphate (homo sapiens, C18:2, C18:1) + Phosphate  (cytosol)
   Genes: SYNJ1 or SYNJ1

17. Phosphatidylinositol 4-phosphate phospholipase C (C18:2,C18:1) (PI4PLC_18_2_18_1)
   H2O + 1-Phosphatidyl-1D-myo-inositol 4-phosphate (homo sapiens, C18:2, C18:1) => Diacylglycerol (homo sapiens, C18:2, C18:1) + H+ + 1D-myo-Inositol 1,4-bisphosphate  (cytosol)
   Genes: PLCB3

18. Phosphatidylinositol-4-phosphate 4-phosphatase (C18:2,C18:1) (PI4PP_18_2_18_1)
   H2O + 1-Phosphatidyl-1D-myo-inositol 4-phosphate (homo sapiens, C18:2, C18:1) => Phosphatidylinositol (homo sapiens, C18:2, C18:1) + Phosphate  (cytosol)

19. Phosphatidylinositol phospholipase C (C18:2,C18:1) (PIPLC_18_2_18_1)
   H2O + Phosphatidylinositol (homo sapiens, C18:2, C18:1) => Diacylglycerol (homo sapiens, C18:2, C18:1) + H+ + 1D-myo-Inositol 1-phosphate  (cytosol)
   Genes: PLCB3

20. Phosphatidylinositol 4,5-bisphosphate phospholipase C (C18:2, C16:0) (PI45PLC_18_2_16_0)
   H2O + Phosphatidylinositol 4,5-bisphosphate (homo sapiens, C18:2, C16:0) => Diacylglycerol (homo sapiens, C18:2, C16:0) + H+ + 1D myo Inositol 1 4 5 trisphosphate  (cytosol)
   Genes: PLCB3

21. Inositol-1,4,5-trisphosphate 3-kinase (MI145PK)
   ATP + 1D myo Inositol 1 4 5 trisphosphate => ADP + H+ + 1D myo Inositol 1 3 4 5 tetrakisphosphate  (cytosol)
   Genes: ITPKB or ITPKA or ITPKC

22. D-myo-Inositol 1,3,4,5-tetrakisphosphate 5-phosphohydrolase (MI1345PP)
   H2O + 1D myo Inositol 1 3 4 5 tetrakisphosphate => 1D-myo-Inositol 1,3,4-trisphosphate + Phosphate  (cytosol)
   Genes: INPP5D or SYNJ1 or SYNJ1

23. D-myo-Inositol-1,4,5-trisphosphate 5-phosphohydrolase (MI145PP)
   H2O + 1D myo Inositol 1 4 5 trisphosphate => 1D-myo-Inositol 1,4-bisphosphate + Phosphate  (cytosol)
   Genes: INPP5D or SYNJ1 or SYNJ1

24. Phosphatidylinositol 4,5-bisphosphate phospholipase C (C18:2, C18:1) (PI45PLC_18_2_18_1)
   H2O + Phosphatidylinositol 4,5-bisphosphate (homo sapiens, C18:2, C18:1) => Diacylglycerol (homo sapiens, C18:2, C18:1) + H+ + 1D myo Inositol 1 4 5 trisphosphate  (cytosol)
   Genes: PLCB3

Genes: INPP5D, SYNJ1, ITPKB, ITPKA, ITPKC, ISYNA1, PLCB3